AGORA 1.03 Prevotella salivae DSM 15606: Pyrimidine synthesis
Organism: Prevotella salivae DSM 15606
15 reactions and 16 genes.

1. Carbamoyl-Phosphate Synthase (Glutamine-Hydrolysing), EC 6.3.5.5
   2 ATP + L-glutamine + H2O + Bicarbonate => 2 ADP + Carbamoyl phosphate + L-glutamate(1-) + 2 H+ + phosphate  (cytosol)
   Genes: 888832.3.peg.2405 and 888832.3.peg.2406

2. aspartate carbamoyltransferase, EC 2.1.3.2
   L-aspartate(1-) + Carbamoyl phosphate => N-Carbamoyl-L-aspartate + H+ + phosphate  (cytosol)
   Genes: 888832.3.peg.573

3. Dihydroorotase, EC 3.5.2.3
   (S)-dihydroorotate + H2O <=> N-Carbamoyl-L-aspartate + H+  (cytosol)
   Genes: 888832.3.peg.1371

4. CTP Synthase (Glutamine), EC 6.3.4.2
   ATP + L-glutamine + H2O + UTP => ADP + CTP + L-glutamate(1-) + 2 H+ + phosphate  (cytosol)
   Genes: 888832.3.peg.2258

5. dihydoorotic acid dehydrogenase (quinone8)
   (S)-dihydroorotate + Ubiquinone-8 => Orotate + Ubiquinol-8  (cytosol)
   Genes: 888832.3.peg.1745 and 888832.3.peg.1746

6. Orotidine-5-phosphate pyrophosphate phosphoribosyltransferase
   Orotate + 5-Phospho-alpha-D-ribose 1-diphosphate => Orotidine 5-phosphate + Diphosphate  (cytosol)
   Genes: 888832.3.peg.930

7. Orotidine-5-Phosphate Decarboxylase, EC 4.1.1.23
   H+ + Orotidine 5-phosphate => CO2 + UMP  (cytosol)
   Genes: 888832.3.peg.1988

8. dihydroorotic acid (menaquinone-8)
   (S)-dihydroorotate + Menaquinone 8 => Menaquinol 8 + Orotate  (cytosol)
   Genes: 888832.3.peg.1745 and 888832.3.peg.1746

9. Fumarate dependent DHORD, EC 1.3.98.1
   (S)-dihydroorotate + Fumarate => Orotate + Succinate  (cytosol)

10. (S)-Dihydroorotateoxygen oxidoreductase, EC 1.3.99.11
   (S)-dihydroorotate + O2 => Hydrogen peroxide + Orotate  (cytosol)
   Genes: 888832.3.peg.1745 and 888832.3.peg.1746

11. Uridine Kinase (ATP:Uridine), EC 2.7.1.213, 2.7.1.48
   ATP + Uridine => ADP + H+ + UMP  (cytosol)
   Genes: 888832.3.peg.1411 or 888832.3.peg.893

12. uridine kinase (GTP:Uridine), EC 2.7.1.48
   GTP + Uridine => GDP + H+ + UMP  (cytosol)
   Genes: 888832.3.peg.1411 or 888832.3.peg.893

13. Urik3, EC 2.7.1.48
   ITP(3-) + Uridine => H+ + IDP(3-) + UMP  (cytosol)
   Genes: 888832.3.peg.1411 or 888832.3.peg.893

14. uridine kinase (dTTP:Uridine)
   dTTP + Uridine => dTDP + H+ + UMP  (cytosol)

15. yUMP synthetase
   alpha-D-Ribose 5-phosphate + uracil <=> H2O + Pseudouridine 5-phosphate  (cytosol)
   Genes: (888832.3.peg.1255 and 888832.3.peg.1387 and 888832.3.peg.474) or (888832.3.peg.1820 and 888832.3.peg.321)

Genes: 888832.3.peg.573, 888832.3.peg.2405, 888832.3.peg.2406, 888832.3.peg.2258, 888832.3.peg.1745, 888832.3.peg.1746, 888832.3.peg.1371, 888832.3.peg.1988, 888832.3.peg.930, 888832.3.peg.1411, 888832.3.peg.893, 888832.3.peg.1255, 888832.3.peg.1387, 888832.3.peg.474, 888832.3.peg.1820, 888832.3.peg.321